Alternate Carbon Metabolism in Mycoplasma hyosynoviae NPL7
Subsystem of EMBL GEMs Mycoplasma hyosynoviae NPL7, a genome-scale metabolic model of Mycoplasma hyosynoviae NPL7. It holds 25 reactions and 8 genes.
The model file names no subsystems; reactions are grouped by the subsystem or pathway that their identifiers have in BiGG, VMH, KEGG or MetaCyc, so a group may be only a fragment of its pathway.

1. Alcohol dehydrogenase (glycerol) (ALCD19), EC 1.1.1.72
   D-Glyceraldehyde + H+ + NADH <-> Glycerol + NAD+  (cytosol)

2. Arginine deiminase (ARGDr), EC 3.5.3.6
   L-Arginine + H2O -> L-Citrulline + Ammonium  (cytosol)
   Genes: WP_036441965.1

3. Fructose-1-phosphate kinase (FRUK), EC 2.7.1.56
   ATP + D-Fructose 1-phosphate -> ADP + D-Fructose 1,6-bisphosphate + H+  (cytosol)

4. Glycerol-3-phosphate dehydrogenase (NADP) (G3PD2), EC 1.1.1.94
   Glycerol 3-phosphate + NADP+ <-> Dihydroxyacetone phosphate + H+ + NADPH  (cytosol)
   Genes: WP_036441051.1

5. Glycerol-3-phosphatase (G3PT), EC 3.1.3.21
   Glycerol 3-phosphate + H2O -> Glycerol + Phosphate  (cytosol)
   Genes: WP_036444883.1

6. Methylmalonyl-CoA mutase (MMM)
   Succinyl-CoA -> (S)-Methylmalonyl-CoA  (cytosol)

7. Phosphoglucomutase (PGMT), EC 5.4.2.5
   D-Glucose 1-phosphate <-> D-Glucose 6-phosphate  (cytosol)
   Genes: WP_036440054.1

8. Alpha,alpha-trehalose-phosphate synthase (UDP-forming) (TRE6PS), EC 2.4.1.15
   D-Glucose 6-phosphate + UDPglucose -> H+ + Alpha,alpha'-Trehalose 6-phosphate + UDP  (cytosol)

9. Trehalose-6-phosphate hydrolase (TRE6PH), EC 3.2.1.93
   H2O + Alpha,alpha'-Trehalose 6-phosphate -> D-Glucose 6-phosphate + D-Glucose  (cytosol)
   Genes: WP_036441778.1

10. Xylose isomerase (XYLI2), EC 5.3.1.5
   D-Glucose <-> D-Fructose  (cytosol)

11. Hexokinase (D-fructose:ATP) (HEX7), EC 2.7.1.4
   ATP + D-Fructose -> ADP + D-Fructose 6-phosphate + H+  (cytosol)

12. D-fructose 6-phosphate phosphatase (F6PP)
   D-Fructose 6-phosphate + H2O -> D-Fructose + Phosphate  (cytosol)
   Genes: WP_036444883.1

13. Mannose-6-phosphate isomerase (MAN6PI), EC 5.3.1.8
   D-Mannose 6-phosphate <-> D-Fructose 6-phosphate  (cytosol)

14. Phosphopentomutase (PPM), EC 5.4.2, 5.4.2.2, 5.4.2.7
   Alpha-D-Ribose 1-phosphate <-> Alpha-D-Ribose 5-phosphate  (cytosol)
   Genes: WP_080696075.1

15. Ribose 5-phosphate phosphatase (R5PP)
   H2O + Alpha-D-Ribose 5-phosphate -> Phosphate + D-Ribose  (cytosol)
   Genes: WP_036444883.1

16. Ribokinase (RBK), EC 2.7.1.15
   ATP + D-Ribose -> ADP + H+ + Alpha-D-Ribose 5-phosphate  (cytosol)

17. Phosphopentomutase 2 (deoxyribose) (PPM2), EC 5.4.2.7
   2-Deoxy-D-ribose 1-phosphate <-> 2-Deoxy-D-ribose 5-phosphate  (cytosol)
   Genes: WP_080696075.1

18. Deoxyribose-phosphate aldolase (DRPA), EC 4.1.2.4
   2-Deoxy-D-ribose 5-phosphate -> Acetaldehyde + Glyceraldehyde 3-phosphate  (cytosol)
   Genes: WP_036445136.1

19. Ribose 1-phosphokinase (R1PK)
   ATP + Alpha-D-Ribose 1-phosphate -> ADP + H+ + D-Ribose 1,5-bisphosphate  (cytosol)

20. Ribose-1,5-bisphosphokinase (R15BPK), EC 2.7.4.23
   ATP + D-Ribose 1,5-bisphosphate -> ADP + 5-Phospho-alpha-D-ribose 1-diphosphate  (cytosol)

21. Acetate-CoA ligase (ADP-forming) (ACCOAL), EC 6.2.1.13
   ATP + CoA + Propionate (n-C3:0) -> ADP + Phosphate + Propanoyl-CoA  (cytosol)

22. Phosphate acetyltransferase (PTA2), EC 2.3.1.8
   Phosphate + Propanoyl-CoA -> CoA + Propanoyl phosphate  (cytosol)

23. Propionate kinase (PPAKr), EC 2.7.2.15
   ADP + Propanoyl phosphate <-> ATP + Propionate (n-C3:0)  (cytosol)
   Genes: WP_036440902.1

24. Hexokinase (D-mannose:ATP) (HEX4), EC 2.7.1.7
   ATP + D-Mannose -> ADP + H+ + D-Mannose 6-phosphate  (cytosol)

25. Mannose 6-phosphate phosphatase (MN6PP)
   H2O + D-Mannose 6-phosphate -> D-Mannose + Phosphate  (cytosol)
   Genes: WP_036444883.1